1206458.0 (lanl/friendlyNets): Naphthalene degradation
Organism: Novosphingobium sp. MBES04
3 reactions and 1 gene.
The model file names no subsystems; reactions are grouped by the subsystem or pathway that their identifiers have in BiGG, VMH, KEGG or MetaCyc, so a group may be only a fragment of its pathway.

- 3-Methylsalicylate + NADH + O2 + 2 H+ -> 3-Methylcatechol + H2O + NAD + CO2 in the cytosol. salicylate,NADH:oxygen oxidoreductase (1-hydroxylating,decarboxylating) (EC 1.14.13.1), encoded by GAM03008.1.
- m-Cresotic acid + NADH + O2 + 2 H+ -> 4-Methylcatechol + H2O + NAD + CO2 in the cytosol. salicylate,NADH:oxygen oxidoreductase (1-hydroxylating,decarboxylating) (EC 1.14.13.1), encoded by GAM03008.1.
- 4-Hydroxymethylsalicylate + NADH + O2 + 2 H+ -> 4-Hydroxymethylcatechol + H2O + NAD + CO2 in the cytosol. salicylate,NADH:oxygen oxidoreductase (1-hydroxylating,decarboxylating) (EC 1.14.13.1), encoded by GAM03008.1.